Carbon metabolism - Staphylococcus aureus subsp. aureus FDAARGOS_5
KEGG pathway sauf01200
Organism: Staphylococcus aureus subsp. aureus FDAARGOS_5 (Prokaryotes > Bacteria > Bacilli > Staphylococcus)
The steps and any description are KEGG's general ones. This genome's genes are matched to them by orthology.
Class: Pathway map

[Pentose phosphate pathway (Pentose phosphate cycle) (module M00004, complete in this genome)]
1. beta-D-Glucose 6-phosphate => D-Glucono-1,5-lactone 6-phosphate. beta-D-Glucose 6-phosphate + NADP+ <=> D-Glucono-1,5-lactone 6-phosphate + NADPH + H+ (R02736, EC 1.1.1.363, 1.1.1.49). Catalysed by glucose-6-phosphate 1-dehydrogenase: X998_1516. Alternatively: beta-D-Glucose 6-phosphate + NAD+ <=> D-Glucono-1,5-lactone 6-phosphate + NADH + H+ (R10907, EC 1.1.1.363). Catalysed by glucose-6-phosphate 1-dehydrogenase: X998_1516.
2. D-Glucono-1,5-lactone 6-phosphate => 6-Phospho-D-gluconate. D-Glucono-1,5-lactone 6-phosphate + H2O <=> 6-Phospho-D-gluconate (R02035, EC 3.1.1.31). Catalysed by 6-phosphogluconolactonase: X998_1977.
3. 6-Phospho-D-gluconate => D-Ribulose 5-phosphate. 6-Phospho-D-gluconate + NADP+ <=> D-Ribulose 5-phosphate + CO2 + NADPH + H+ (R01528, EC 1.1.1.44). Catalysed by 6-phosphogluconate dehydrogenase: X998_1522. Alternatively: 6-Phospho-D-gluconate + NAD+ <=> D-Ribulose 5-phosphate + CO2 + NADH + H+ (R10221, EC 1.1.1.343). Catalysed by 6-phosphogluconate dehydrogenase: X998_1522.
4. D-Ribulose 5-phosphate <=> D-Xylulose 5-phosphate (R01529, EC 5.1.3.1). Catalysed by ribulose-phosphate 3-epimerase: X998_1223.
5. From the product of step 3: D-Ribulose 5-phosphate <=> D-Ribose 5-phosphate. D-Ribose 5-phosphate <=> D-Ribulose 5-phosphate (R01056, EC 5.3.1.6). Catalysed by ribose 5-phosphate isomerase A: X998_2320.
6. D-Ribose 5-phosphate + D-Xylulose 5-phosphate <=> Sedoheptulose 7-phosphate + D-Glyceraldehyde 3-phosphate. Sedoheptulose 7-phosphate + D-Glyceraldehyde 3-phosphate <=> D-Ribose 5-phosphate + D-Xylulose 5-phosphate (R01641, EC 2.2.1.1). Catalysed by transketolase: tkt (X998_1352).
7. Sedoheptulose 7-phosphate + D-Glyceraldehyde 3-phosphate <=> D-Erythrose 4-phosphate + D-Fructose 6-phosphate (R08575, EC 2.2.1.2). Catalysed by transaldolase: X998_1795.
8. D-Erythrose 4-phosphate + D-Xylulose 5-phosphate <=> D-Fructose 6-phosphate + D-Glyceraldehyde 3-phosphate. D-Fructose 6-phosphate + D-Glyceraldehyde 3-phosphate <=> D-Erythrose 4-phosphate + D-Xylulose 5-phosphate (R01067, EC 2.2.1.1). Catalysed by transketolase: tkt.
9. D-Fructose 6-phosphate <=> alpha-D-Glucose 6-phosphate. alpha-D-Glucose 6-phosphate <=> D-Fructose 6-phosphate (R13199, EC 5.3.1.9). Catalysed by glucose-6-phosphate isomerase: X998_0940.
10. alpha-D-Glucose 6-phosphate <=> beta-D-Glucose 6-phosphate (R02739, EC 5.3.1.9). Catalysed by glucose-6-phosphate isomerase: X998_0940.

[Glycolysis (Embden-Meyerhof pathway), glucose => pyruvate (module M00001, complete in this genome)]
1. alpha-D-Glucose => alpha-D-Glucose 6-phosphate. ATP + alpha-D-Glucose <=> ADP + alpha-D-Glucose 6-phosphate (R01786, EC 2.7.1.2). Catalysed by glucokinase: X998_1573.
2. alpha-D-Glucose 6-phosphate <=> D-Fructose 6-phosphate. Reaction R13199 (X998_0940), as in step 9 of module M00004.
3. D-Fructose 6-phosphate => D-Fructose 1,6-bisphosphate. ATP + D-Fructose 6-phosphate <=> ADP + D-Fructose 1,6-bisphosphate (R00756, EC 2.7.1.11). Catalysed by 6-phosphofructokinase 1: pfkA (X998_1714).
4. D-Fructose 1,6-bisphosphate <=> Glycerone phosphate + D-Glyceraldehyde 3-phosphate (R01068, EC 4.1.2.13). Catalysed by fructose-bisphosphate aldolase, class I: X998_2588; fructose-bisphosphate aldolase, class II: fba (X998_2104).
5. Glycerone phosphate <=> D-Glyceraldehyde 3-phosphate. D-Glyceraldehyde 3-phosphate <=> Glycerone phosphate (R01015, EC 5.3.1.1). Catalysed by triosephosphate isomerase (TIM): X998_0822.
6. D-Glyceraldehyde 3-phosphate <=> 3-Phospho-D-glyceroyl phosphate. D-Glyceraldehyde 3-phosphate + Orthophosphate + NAD+ <=> 3-Phospho-D-glyceroyl phosphate + NADH + H+ (R01061, EC 1.2.1.12, 1.2.1.59). Catalysed by glyceraldehyde 3-phosphate dehydrogenase (phosphorylating): gap (X998_0820); glyceraldehyde-3-phosphate dehydrogenase (NAD(P)+) (phosphorylating): gap (X998_1701). Alternatively: D-Glyceraldehyde 3-phosphate + Orthophosphate + NADP+ <=> 3-Phospho-D-glyceroyl phosphate + NADPH + H+ (R01063, EC 1.2.1.59). Catalysed by glyceraldehyde-3-phosphate dehydrogenase (NAD(P)+) (phosphorylating): gap.
7. 3-Phospho-D-glyceroyl phosphate <=> 3-Phospho-D-glycerate. ATP + 3-Phospho-D-glycerate <=> ADP + 3-Phospho-D-glyceroyl phosphate (R01512, EC 2.7.2.3). Catalysed by phosphoglycerate kinase: pgk (X998_0821).
8. 3-Phospho-D-glycerate <=> 2-Phospho-D-glycerate. 2-Phospho-D-glycerate <=> 3-Phospho-D-glycerate (R01518, EC 5.4.2.11, 5.4.2.12). Catalysed by 2,3-bisphosphoglycerate-dependent phosphoglycerate mutase: X998_0433, gpmA (X998_2401); 2,3-bisphosphoglycerate-independent phosphoglycerate mutase: X998_0823.
9. 2-Phospho-D-glycerate <=> Phosphoenolpyruvate. 2-Phospho-D-glycerate <=> Phosphoenolpyruvate + H2O (R00658, EC 4.2.1.11). Catalysed by enolase 1/2/3: X998_0824.
10. Phosphoenolpyruvate => Pyruvate. ATP + Pyruvate <=> ADP + Phosphoenolpyruvate (R00200, EC 2.7.1.40). Catalysed by pyruvate kinase: pyk (X998_1713).

[Citrate cycle (TCA cycle, Krebs cycle) (module M00009, complete in this genome)]
1. Acetyl-CoA + Oxaloacetate <=> Citrate. Citrate + CoA <=> Acetyl-CoA + H2O + Oxaloacetate (R00351, EC 2.3.3.5). Catalysed by 2-methylcitrate synthase: X998_1709.
2. Citrate => Isocitrate. Citrate <=> cis-Aconitate + H2O (R01325, EC 4.2.1.3). Catalysed by aconitate hydratase A / 2-methylisocitrate dehydratase: acnA (X998_1359). Then: Isocitrate <=> cis-Aconitate + H2O (R01900, EC 4.2.1.3). Catalysed by aconitate hydratase A / 2-methylisocitrate dehydratase: acnA. Alternatively: Citrate <=> Isocitrate (R01324, EC 4.2.1.3). Catalysed by aconitate hydratase A / 2-methylisocitrate dehydratase: acnA.
3. Isocitrate => 2-Oxoglutarate. Isocitrate + NADP+ <=> Oxalosuccinate + NADPH + H+ (R01899, EC 1.1.1.42). Catalysed by isocitrate dehydrogenase: X998_1708. Then: Oxalosuccinate <=> 2-Oxoglutarate + CO2 (R00268, EC 1.1.1.42). Catalysed by isocitrate dehydrogenase: X998_1708. Alternatively: Isocitrate + NADP+ <=> 2-Oxoglutarate + CO2 + NADPH + H+ (R00267, EC 1.1.1.42). Catalysed by isocitrate dehydrogenase: X998_1708.
4. 2-Oxoglutarate + Enzyme N6-(lipoyl)lysine => [Dihydrolipoyllysine-residue succinyltransferase] S-succinyldihydrolipoyllysine. 2-Oxoglutarate + Thiamin diphosphate <=> 3-Carboxy-1-hydroxypropyl-ThPP + CO2 (R00621, EC 1.2.4.2). Catalysed by 2-oxoglutarate dehydrogenase E1 component: X998_1422. Then: 3-Carboxy-1-hydroxypropyl-ThPP + Enzyme N6-(lipoyl)lysine <=> [Dihydrolipoyllysine-residue succinyltransferase] S-succinyldihydrolipoyllysine + Thiamin diphosphate (R03316, EC 1.2.4.2). Catalysed by 2-oxoglutarate dehydrogenase E1 component: X998_1422. Alternatively: 2-Oxoglutarate + Enzyme N6-(lipoyl)lysine <=> [Dihydrolipoyllysine-residue succinyltransferase] S-succinyldihydrolipoyllysine + CO2 (R01700, EC 1.2.4.2). Catalysed by 2-oxoglutarate dehydrogenase E1 component: X998_1422.
5. [Dihydrolipoyllysine-residue succinyltransferase] S-succinyldihydrolipoyllysine => Succinyl-CoA + Enzyme N6-(dihydrolipoyl)lysine. Succinyl-CoA + Enzyme N6-(dihydrolipoyl)lysine <=> CoA + [Dihydrolipoyllysine-residue succinyltransferase] S-succinyldihydrolipoyllysine (R02570, EC 2.3.1.61). Catalysed by 2-oxoglutarate dehydrogenase E2 component (dihydrolipoamide succinyltransferase): sucB (X998_1421).
6. Enzyme N6-(dihydrolipoyl)lysine => Enzyme N6-(lipoyl)lysine. Enzyme N6-(dihydrolipoyl)lysine + NAD+ <=> Enzyme N6-(lipoyl)lysine + NADH + H+ (R07618, EC 1.8.1.4). Catalysed by dihydrolipoyl dehydrogenase: lpdA (X998_1094), lpdA (X998_1530).
  Alternative to steps 4-5: 2-Oxoglutarate <=> Succinyl-CoA. 2 Reduced ferredoxin + Succinyl-CoA + CO2 + 2 H+ <=> 2 Oxidized ferredoxin + 2-Oxoglutarate + CoA (R01197, EC 1.2.7.11, 1.2.7.3). Catalysed by 2-oxoglutarate/2-oxoacid ferredoxin oxidoreductase subunit alpha: X998_1292; 2-oxoglutarate/2-oxoacid ferredoxin oxidoreductase subunit beta: X998_1293.
7. Succinyl-CoA <=> Succinate. ATP + Succinate + CoA <=> ADP + Orthophosphate + Succinyl-CoA (R00405, EC 6.2.1.5). Catalysed by succinyl-CoA synthetase alpha subunit: X998_1247; succinyl-CoA synthetase beta subunit: X998_1246.
8. Succinate <=> Fumarate. Quinone + Succinate <=> Hydroquinone + Fumarate (R02164, EC 1.3.5.1). Catalysed by succinate dehydrogenase flavoprotein subunit: X998_1145; succinate dehydrogenase iron-sulfur subunit: X998_1146; succinate dehydrogenase cytochrome b subunit: X998_1144.
9. Fumarate <=> (S)-Malate. (S)-Malate <=> Fumarate + H2O (R01082, EC 4.2.1.2). Catalysed by fumarate hydratase, class II: fumC (X998_1875).
10. (S)-Malate => Oxaloacetate. (S)-Malate + Quinone <=> Oxaloacetate + Hydroquinone (R00361, EC 1.1.5.4). Catalysed by malate dehydrogenase (quinone): mqo (X998_2350), mqo (X998_2589).

[Formaldehyde assimilation, ribulose monophosphate pathway (module M00345, complete in this genome)]
1. D-Ribulose 5-phosphate + Formaldehyde <=> D-arabino-Hex-3-ulose 6-phosphate (R05338, EC 4.1.2.43). Catalysed by 3-hexulose-6-phosphate synthase: hxlA (X998_0612).
2. D-arabino-Hex-3-ulose 6-phosphate <=> D-Fructose 6-phosphate (R05339, EC 5.3.1.27). Catalysed by 6-phospho-3-hexuloisomerase: hxlB (X998_0613).
3. D-Fructose 6-phosphate => D-Fructose 1,6-bisphosphate. Reaction R00756 (pfkA), as in step 3 of module M00001.
4. D-Fructose 1,6-bisphosphate <=> D-Glyceraldehyde 3-phosphate. Reaction R01068 (X998_2588, fba), as in step 4 of module M00001.

[Glycine cleavage system (module M00621, complete in this genome)]
1. Glycine + Lipoylprotein <=> [Protein]-S8-aminomethyldihydrolipoyllysine + CO2 (R03425, EC 1.4.4.2). Catalysed by glycine cleavage system P protein (glycine dehydrogenase) subunit 1: X998_1562; glycine cleavage system P protein (glycine dehydrogenase) subunit 2: X998_1561.
2. [Protein]-S8-aminomethyldihydrolipoyllysine + Tetrahydrofolate <=> Dihydrolipoylprotein + 5,10-Methylenetetrahydrofolate + Ammonia (R04125, EC 2.1.2.10). Catalysed by glycine cleavage system T protein (aminomethyltransferase): gcvT (X998_1563).
3. Dihydrolipoylprotein => Lipoylprotein. Dihydrolipoylprotein + NAD+ <=> Lipoylprotein + NADH + H+ (R03815, EC 1.8.1.4). Catalysed by dihydrolipoyl dehydrogenase: lpdA.
4. From the substrate of step 2: Glycine + Tetrahydrofolate => Ammonia + 5,10-Methylenetetrahydrofolate. Glycine + Tetrahydrofolate + NAD+ <=> 5,10-Methylenetetrahydrofolate + Ammonia + CO2 + NADH + H+ (R01221, EC 1.4.1.27). Catalysed by glycine cleavage system P protein (glycine dehydrogenase) subunit 1: X998_1562; glycine cleavage system P protein (glycine dehydrogenase) subunit 2: X998_1561; dihydrolipoyl dehydrogenase: lpdA; glycine cleavage system T protein (aminomethyltransferase): gcvT; glycine cleavage system H protein: gcvH (X998_0856).

[Cysteine biosynthesis, serine => cysteine (module M00021, complete in this genome)]
1. L-Serine => O-Acetyl-L-serine. L-Serine + Acetyl-CoA <=> O-Acetyl-L-serine + CoA (R00586, EC 2.3.1.30). Catalysed by serine O-acetyltransferase: cysE (X998_0569).
2. O-Acetyl-L-serine + Hydrogen sulfide => L-Cysteine. O-Acetyl-L-serine + Hydrogen sulfide <=> L-Cysteine + Acetate (R00897, EC 2.5.1.47). Catalysed by cysteine synthase: cysK (X998_0544).

[Phosphate acetyltransferase-acetate kinase pathway, acetyl-CoA => acetate (module M00579, complete in this genome)]
1. Acetyl-CoA <=> Acetyl phosphate. Acetyl-CoA + Orthophosphate <=> CoA + Acetyl phosphate (R00230, EC 2.3.1.8). Catalysed by phosphate acetyltransferase: pta (X998_0629).
2. Acetyl phosphate <=> Acetate. ATP + Acetate <=> ADP + Acetyl phosphate (R00315, EC 2.7.2.1). Catalysed by acetate kinase: X998_1726.

[Further reactions]
  Acetyl-CoA => Malonyl-CoA. ATP + Acetyl-CoA + HCO3- <=> ADP + Orthophosphate + Malonyl-CoA (R00742, EC 6.4.1.2). Catalysed by acetyl-CoA carboxylase, biotin carboxylase subunit: accC (X998_1538), X998_1629; acetyl-CoA carboxylase carboxyl transferase subunit alpha: X998_1715; acetyl-CoA carboxylase carboxyl transferase subunit beta: X998_1716; acetyl-CoA carboxylase biotin carboxyl carrier protein: accB (X998_1539), X998_1630.
  (S)-3-Hydroxybutanoyl-CoA <=> Acetoacetyl-CoA. (S)-3-Hydroxybutanoyl-CoA + NAD+ <=> Acetoacetyl-CoA + NADH + H+ (R01975, EC 1.1.1.35). Catalysed by 3-hydroxyacyl-CoA dehydrogenase: X998_0207.
  Acetoacetyl-CoA <=> Acetyl-CoA. 2 Acetyl-CoA <=> CoA + Acetoacetyl-CoA (R00238, EC 2.3.1.9). Catalysed by acetyl-CoA C-acetyltransferase: X998_0411, X998_0617.
  Acetyl-CoA <=> Pyruvate. 2 Reduced ferredoxin + Acetyl-CoA + CO2 + 2 H+ <=> 2 Oxidized ferredoxin + Pyruvate + CoA (R01196, EC 1.2.7.11). Catalysed by 2-oxoglutarate/2-oxoacid ferredoxin oxidoreductase subunit alpha: X998_1292; 2-oxoglutarate/2-oxoacid ferredoxin oxidoreductase subunit beta: X998_1293.
  D-Erythrose 4-phosphate + Glycerone phosphate => Sedoheptulose 1,7-bisphosphate. Sedoheptulose 1,7-bisphosphate <=> Glycerone phosphate + D-Erythrose 4-phosphate (R01829, EC 4.1.2.13). Catalysed by fructose-bisphosphate aldolase, class I: X998_2588; fructose-bisphosphate aldolase, class II: fba.
  Pyruvate => Oxaloacetate. ATP + Pyruvate + HCO3- <=> ADP + Orthophosphate + Oxaloacetate (R00344, EC 6.4.1.1). Catalysed by pyruvate carboxylase: X998_1112.
  Hydrogen peroxide => Oxygen. 2 Hydrogen peroxide <=> Oxygen + 2 H2O (R00009, EC 1.11.1.6). Catalysed by catalase: X998_1344.
  Glycine => L-Serine. 5,10-Methylenetetrahydrofolate + Glycine + H2O <=> Tetrahydrofolate + L-Serine (R00945, EC 2.1.2.1). Catalysed by glycine hydroxymethyltransferase: X998_2092.
  (S)-Malate <=> Pyruvate. (S)-Malate + NAD+ <=> Pyruvate + CO2 + NADH + H+ (R00214, EC 1.1.1.38). Catalysed by malate dehydrogenase (oxaloacetate-decarboxylating): X998_1717.
  Acetate => Acetyl-CoA. ATP + Acetate + CoA <=> AMP + Diphosphate + Acetyl-CoA (R00235, EC 6.2.1.1). Catalysed by acetyl-CoA synthetase: X998_1748, X998_2590.
  Formate + Tetrahydrofolate => 10-Formyltetrahydrofolate. Tetrahydrofolate + Formate + ATP <=> ADP + Orthophosphate + 10-Formyltetrahydrofolate (R00943, EC 6.3.4.3). Catalysed by formate--tetrahydrofolate ligase: X998_1747.
  10-Formyltetrahydrofolate => 5,10-Methenyltetrahydrofolate. 5,10-Methenyltetrahydrofolate + H2O <=> 10-Formyltetrahydrofolate + H+ (R01655, EC 3.5.4.9). Catalysed by methylenetetrahydrofolate dehydrogenase (NADP+) / methenyltetrahydrofolate cyclohydrolase: X998_1062.
  5,10-Methenyltetrahydrofolate => 5,10-Methylenetetrahydrofolate. 5,10-Methylenetetrahydrofolate + NADP+ <=> 5,10-Methenyltetrahydrofolate + NADPH (R01220, EC 1.5.1.5). Catalysed by methylenetetrahydrofolate dehydrogenase (NADP+) / methenyltetrahydrofolate cyclohydrolase: X998_1062.
  Oxaloacetate => Phosphoenolpyruvate. ATP + Oxaloacetate <=> ADP + Phosphoenolpyruvate + CO2 (R00341, EC 4.1.1.49). Catalysed by phosphoenolpyruvate carboxykinase (ATP): pckA (X998_1804).
  3-Phospho-D-glycerate => 3-Phosphonooxypyruvate. 3-Phospho-D-glycerate + NAD+ <=> 3-Phosphonooxypyruvate + NADH + H+ (R01513, EC 1.1.1.95). Catalysed by D-3-phosphoglycerate dehydrogenase / 2-oxoglutarate reductase: X998_1739.
  D-Ribose 5-phosphate <=> 5-Phospho-alpha-D-ribose 1-diphosphate. ATP + D-Ribose 5-phosphate <=> AMP + 5-Phospho-alpha-D-ribose 1-diphosphate (R01049, EC 2.7.6.1). Catalysed by ribose-phosphate pyrophosphokinase: X998_0531.
  (Z)-But-2-ene-1,2,3-tricarboxylate <=> (2S,3R)-3-Hydroxybutane-1,2,3-tricarboxylate. (2S,3R)-3-Hydroxybutane-1,2,3-tricarboxylate <=> (Z)-But-2-ene-1,2,3-tricarboxylate + H2O (R04425, EC 4.2.1.99). Catalysed by aconitate hydratase A / 2-methylisocitrate dehydratase: acnA.
  Pyruvate => Acetyl-CoA. Pyruvate + CoA + NAD+ <=> Acetyl-CoA + CO2 + NADH + H+ (R00209, EC 1.2.1.104). Catalysed by pyruvate dehydrogenase E1 component subunit alpha: pdhA (X998_1091); pyruvate dehydrogenase E1 component subunit beta: X998_1092; dihydrolipoyl dehydrogenase: lpdA; pyruvate dehydrogenase E2 component (dihydrolipoyllysine-residue acetyltransferase): X998_1093.
  2-Oxoglutarate => Succinyl-CoA. 2-Oxoglutarate + CoA + NAD+ <=> Succinyl-CoA + CO2 + NADH + H+ (R08549, EC 1.2.1.105). Catalysed by 2-oxoglutarate dehydrogenase E1 component: X998_1422; dihydrolipoyl dehydrogenase: lpdA; 2-oxoglutarate dehydrogenase E2 component (dihydrolipoamide succinyltransferase): sucB.
  alpha-D-Glucose 6-phosphate <=> beta-D-Fructose 6-phosphate (R02740, EC 5.3.1.9). Catalysed by glucose-6-phosphate isomerase: X998_0940.
  L-Serine => Ammonia + Pyruvate. L-Serine <=> Pyruvate + Ammonia (R00220, EC 4.3.1.17, 4.3.1.19). Catalysed by L-serine dehydratase: sdaAA (X998_2513), sdaAB (X998_2514); threonine dehydratase: X998_1446, X998_2036.
  Ammonia => Carbamoyl phosphate. ATP + Ammonia + HCO3- <=> ADP + Carbamoyl phosphate + H2O (R00150, EC 2.7.2.2). Catalysed by carbamate kinase: arcC (X998_1165), arcC (X998_2615).
  Formate => CO2. Formate + NAD+ <=> H+ + CO2 + NADH (R00519, EC 1.17.1.9). Catalysed by formate dehydrogenase: X998_0159; formate dehydrogenase major subunit: X998_2290.
  D-Gluconic acid => 6-Phospho-D-gluconate. ATP + D-Gluconic acid <=> ADP + 6-Phospho-D-gluconate (R01737, EC 2.7.1.12). Catalysed by gluconokinase: gntK (X998_2485).

[Modules complete in this genome]
  Cysteine biosynthesis, serine => cysteine (M00021)
  Formaldehyde assimilation, ribulose monophosphate pathway (M00345)
  Citrate cycle, first carbon oxidation, oxaloacetate => 2-oxoglutarate (M00010)
  Citrate cycle, second carbon oxidation, 2-oxoglutarate => oxaloacetate (M00011)
  Glycolysis, core module involving three-carbon compounds (M00002)
  Pentose phosphate pathway (Pentose phosphate cycle) (M00004)
  PRPP biosynthesis, ribose-5P => PRPP (M00005)
  Pentose phosphate pathway, oxidative phase, glucose-6P => ribulose-5P (M00006)
  Glycolysis (Embden-Meyerhof pathway), glucose => pyruvate (M00001)
  Pentose phosphate pathway, non-oxidative phase, fructose-6P => ribose-5P (M00007)
  Citrate cycle (TCA cycle, Krebs cycle) (M00009)
  Glycine cleavage system (M00621)
  Phosphate acetyltransferase-acetate kinase pathway, acetyl-CoA => acetate (M00579)
  Pentose phosphate pathway, archaea, fructose-6P => ribose-5P (M00580)
  Pyruvate oxidation, pyruvate => acetyl-CoA (M00307)
